# Nucleotide metabolism - Nitratiruptor sp. YY08-10
KEGG pathway nih01232
Organism: Nitratiruptor sp. YY08-10 (Prokaryotes > Bacteria > Campylobacterota > Nitratiruptor)
Derived from the reference map by orthology, which does not show that the pathway is active here.
Only part of this genome's gene assignments is listed here.
Class: Pathway map

[Reactions]
- ATP => dATP. ATP + Formate <=> dATP + CO2 + H2O (R11634, EC 1.1.98.6). Catalysed by ribonucleoside-triphosphate reductase (formate): NitYY0810_C1830.
- GTP => dGTP. GTP + Formate <=> dGTP + CO2 + H2O (R11633, EC 1.1.98.6). Catalysed by ribonucleoside-triphosphate reductase (formate): NitYY0810_C1830.
- UTP => dUTP. UTP + Formate <=> dUTP + CO2 + H2O (R11635, EC 1.1.98.6). Catalysed by ribonucleoside-triphosphate reductase (formate): NitYY0810_C1830.
- CTP => dCTP. CTP + Formate <=> dCTP + CO2 + H2O (R11636, EC 1.1.98.6). Catalysed by ribonucleoside-triphosphate reductase (formate): NitYY0810_C1830.
